# Terpenoid backbone biosynthesis - Paraburkholderia phytofirmans OLGA172
KEGG pathway buz00900
Organism: Paraburkholderia phytofirmans OLGA172 (Prokaryotes > Bacteria > Betaproteobacteria > Paraburkholderia)
Projected from a reference pathway through KEGG orthologs, so not all of it need apply to this organism.
Class: Metabolism > Metabolism of terpenoids and polyketides

C5 isoprenoid biosynthesis, non-mevalonate pathway (module M00096, partly present)
1) D-Glyceraldehyde 3-phosphate + Pyruvate <=> 1-Deoxy-D-xylulose 5-phosphate. Pyruvate + D-Glyceraldehyde 3-phosphate <=> 1-Deoxy-D-xylulose 5-phosphate + CO2 (R05636, EC 2.2.1.7). Catalysed by 1-deoxy-D-xylulose-5-phosphate synthase: AYM40_22455.
2) 1-Deoxy-D-xylulose 5-phosphate => 2-C-Methyl-D-erythritol 4-phosphate. 2-C-Methyl-D-erythritol 4-phosphate + NADP+ <=> 1-Deoxy-D-xylulose 5-phosphate + NADPH + H+ (R05688, EC 1.1.1.267). Catalysed by 1-deoxy-D-xylulose-5-phosphate reductoisomerase: AYM40_12690.
3) 2-C-Methyl-D-erythritol 4-phosphate => 4-(Cytidine 5'-diphospho)-2-C-methyl-D-erythritol. 2-C-Methyl-D-erythritol 4-phosphate + CTP <=> 4-(Cytidine 5'-diphospho)-2-C-methyl-D-erythritol + Diphosphate (R05633, EC 2.7.7.60). Catalysed by 2-C-methyl-D-erythritol 4-phosphate cytidylyltransferase: AYM40_11200.
4) 4-(Cytidine 5'-diphospho)-2-C-methyl-D-erythritol => 2-Phospho-4-(cytidine 5'-diphospho)-2-C-methyl-D-erythritol. 4-(Cytidine 5'-diphospho)-2-C-methyl-D-erythritol + ATP <=> 2-Phospho-4-(cytidine 5'-diphospho)-2-C-methyl-D-erythritol + ADP (R05634, EC 2.7.1.148). Catalysed by 4-diphosphocytidyl-2-C-methyl-D-erythritol kinase: ipk (AYM40_01670).
5) 2-Phospho-4-(cytidine 5'-diphospho)-2-C-methyl-D-erythritol => 2-C-Methyl-D-erythritol 2,4-cyclodiphosphate. 2-Phospho-4-(cytidine 5'-diphospho)-2-C-methyl-D-erythritol <=> 2-C-Methyl-D-erythritol 2,4-cyclodiphosphate + CMP (R05637, EC 4.6.1.12). Catalysed by 2-C-methyl-D-erythritol 2,4-cyclodiphosphate synthase: AYM40_11195.
6) 2-C-Methyl-D-erythritol 2,4-cyclodiphosphate => 1-Hydroxy-2-methyl-2-butenyl 4-diphosphate. 2-C-Methyl-D-erythritol 2,4-cyclodiphosphate + 2 Reduced ferredoxin <=> 1-Hydroxy-2-methyl-2-butenyl 4-diphosphate + H2O + 2 Oxidized ferredoxin (R08689, EC 1.17.7.1). Catalysed by (E)-4-hydroxy-3-methylbut-2-enyl-diphosphate synthase: ispG (AYM40_13175). Alternatively: 1-Hydroxy-2-methyl-2-butenyl 4-diphosphate + H2O + Oxidized flavodoxin <=> 2-C-Methyl-D-erythritol 2,4-cyclodiphosphate + Reduced flavodoxin (R10859, EC 1.17.7.3). Catalysed by (E)-4-hydroxy-3-methylbut-2-enyl-diphosphate synthase: ispG.
7) 1-Hydroxy-2-methyl-2-butenyl 4-diphosphate => Isopentenyl diphosphate. 1-Hydroxy-2-methyl-2-butenyl 4-diphosphate + 2 Reduced ferredoxin + 2 H+ <=> Isopentenyl diphosphate + 2 Oxidized ferredoxin + H2O (R05884, EC 1.17.7.4). Catalysed by 4-hydroxy-3-methylbut-2-en-1-yl diphosphate reductase: AYM40_35445, ispH (AYM40_16315).
8) Isopentenyl diphosphate <=> Dimethylallyl diphosphate. Reaction R01123. No gene is listed for this step.

C10-C20 isoprenoid biosynthesis, bacteria (module M00364, partly present)
1) Dimethylallyl diphosphate + Isopentenyl diphosphate => Geranyl diphosphate. Dimethylallyl diphosphate + Isopentenyl diphosphate <=> Diphosphate + Geranyl diphosphate (R01658, EC 2.5.1.1). Catalysed by farnesyl diphosphate synthase: AYM40_22450.
2) Geranyl diphosphate + Isopentenyl diphosphate => trans,trans-Farnesyl diphosphate. Geranyl diphosphate + Isopentenyl diphosphate <=> Diphosphate + trans,trans-Farnesyl diphosphate (R02003, EC 2.5.1.10). Catalysed by farnesyl diphosphate synthase: AYM40_22450.
3) trans,trans-Farnesyl diphosphate + Isopentenyl diphosphate => Geranylgeranyl diphosphate. Reaction R02061. No gene is listed for this step.

Further reactions
  Acetyl-CoA <=> Acetoacetyl-CoA. 2 Acetyl-CoA <=> CoA + Acetoacetyl-CoA (R00238, EC 2.3.1.9). Catalysed by acetyl-CoA C-acetyltransferase: AYM40_11310, AYM40_11335, AYM40_23215, AYM40_23240, AYM40_26580, AYM40_01020, AYM40_26340, AYM40_27610, AYM40_31690, AYM40_08250, AYM40_10975.
  trans-Anhydromevalonate 5-phosphate => Isopentenyl phosphate. trans-Anhydromevalonate 5-phosphate <=> Isopentenyl phosphate + CO2 (R12895, EC 4.1.1.126). Catalysed by flavin prenyltransferase: AYM40_18405.
  1-Hydroxy-2-methyl-2-butenyl 4-diphosphate => Dimethylallyl diphosphate. Dimethylallyl diphosphate + 2 Oxidized ferredoxin + H2O <=> 1-Hydroxy-2-methyl-2-butenyl 4-diphosphate + 2 Reduced ferredoxin + 2 H+ (R08210, EC 1.17.7.4). Catalysed by 4-hydroxy-3-methylbut-2-en-1-yl diphosphate reductase: AYM40_35445, ispH.
  trans,trans-Farnesyl diphosphate => di-trans,poly-cis-Undecaprenyl diphosphate. trans,trans-Farnesyl diphosphate + 8 Isopentenyl diphosphate <=> di-trans,poly-cis-Undecaprenyl diphosphate + 8 Diphosphate (R06447, EC 2.5.1.31). Catalysed by undecaprenyl diphosphate synthase: AYM40_12700.
  trans,trans-Farnesyl diphosphate => all-trans-Octaprenyl diphosphate. trans,trans-Farnesyl diphosphate + 5 Isopentenyl diphosphate <=> all-trans-Octaprenyl diphosphate + 5 Diphosphate (R09248, EC 2.5.1.90). Catalysed by octaprenyl-diphosphate synthase: AYM40_17940.
  S-Farnesyl protein => Protein C-terminal S-farnesyl-L-cysteine. S-Farnesyl protein + H2O <=> Protein C-terminal S-farnesyl-L-cysteine + Peptide (R09845, EC 3.4.24.84). Catalysed by STE24 endopeptidase: AYM40_14970.
